Drug metabolism - other enzymes in Shigella flexneri 2002017
Subsystem of Shigella_0 (cgj-tang/MAMBO_MCMC_run), a genome-scale metabolic model of Shigella flexneri 2002017. It holds 4 reactions and 7 genes.
The model file names no subsystems; reactions are grouped by the subsystem or pathway that their identifiers have in BiGG, VMH, KEGG or MetaCyc, so a group may be only a fragment of its pathway.

- H2O + 5-Fluorodihydrouracil <=> H+ + 2-Fluoro-3-ureidopropionic acid in the cytosol_0. 5,6-dihydro-5-fluorouracil amidohydrolase (EC 3.5.2.2), encoded by (fig|591020.3.peg.1219) or (fig|591020.3.peg.5047).
- ATP + 5-Fluorouridine <=> ADP + 5-Fluorouridine monophosphate in the cytosol_0. ATP:5-fluorouridine 5'-phosphotransferase (EC 2.7.1.48), encoded by (fig|591020.3.peg.3344) or (fig|591020.3.peg.3345) or (fig|591020.3.peg.3346).
- PRPP + 5-FU <=> PPi + 5-Fluorouridine monophosphate in the cytosol_0. 5 fluorouridine monophosphate diphosphate phospho alpha D ribosyl transferase (EC 2.4.2.10), encoded by fig|591020.3.peg.2856.
- H2O + H+ + 5'-Deoxy-5-fluorocytidine <=> NH3 + Doxifluridine in the cytosol_0. 5'-deoxy-5-fluorocytidine aminohydrolase (EC 3.5.4.5), encoded by fig|591020.3.peg.535.

Genes: fig|591020.3.peg.1219, fig|591020.3.peg.5047, fig|591020.3.peg.3344, fig|591020.3.peg.3345, fig|591020.3.peg.3346, fig|591020.3.peg.2856, fig|591020.3.peg.535